Cardiolipin Biosynthesis CL(i-13:0/i-15:0/i-24:0/a-13:0)[rac] (PW598618)

Organism: Bos taurus
Category: Metabolic
Propagated by homology from PW449571

Description
Cardiolipin (CL) is an important component of the inner mitochondrial membrane where it constitutes about 20% of the total lipid composition. It is essential for the optimal function of numerous enzymes that are involved in mitochondrial energy metabolism (Wikipedia). Cardiolipin biosynthesis occurs mainly in the mitochondria, but there also exists an alternative synthesis route for CDP-diacylglycerol that takes place in the endoplasmic reticulum. This second route may supplement this pathway. All membrane-localized enzymes are coloured dark green in the image. First, dihydroxyacetone phosphate (or glycerone phosphate) from glycolysis is used by the cytosolic enzyme glycerol-3-phosphate dehydrogenase [NAD(+)] to synthesize sn-glycerol 3-phosphate. Second, the mitochondrial outer membrane enzyme glycerol-3-phosphate acyltransferase esterifies an acyl-group to the sn-1 position of sn-glycerol 3-phosphate to form 1-acyl-sn-glycerol 3-phosphate (lysophosphatidic acid or LPA). Third, the enzyme 1-acyl-sn-glycerol-3-phosphate acyltransferase converts LPA into phosphatidic acid (PA or 1,2-diacyl-sn-glycerol 3-phosphate) by esterifying an acyl-group to the sn-2 position of the glycerol backbone. PA is then transferred to the inner mitochondrial membrane to continue cardiolipin synthesis. Fourth, magnesium-dependent phosphatidate cytidylyltransferase catalyzes the conversion of PA into CDP-diacylglycerol. Fifth, CDP-diacylglycerol--glycerol-3-phosphate 3-phosphatidyltransferase synthesizes phosphatidylglycerophosphate (PGP). Sixth, phosphatidylglycerophosphatase and protein-tyrosine phosphatase dephosphorylates PGP to form phosphatidylglycerol (PG). Last, cardiolipin synthase catalyzes the synthesis of cardiolipin by transferring a phosphatidyl group from a second CDP-diacylglycerol to PG. It requires a divalent metal cation cofactor.

Reactions among these elements
1. Dihydroxyacetone phosphate + NADH => Glycerol 3-phosphate + NAD; catalyst: Glycerol-3-phosphate dehydrogenase [NAD(+)], cytoplasmic (GPD1)
2. Isotridecanoyl-CoA + Glycerol 3-phosphate => Coenzyme A + LysoPA(i-13:0/0:0); catalyst: Glycerol-3-phosphate acyltransferase
3. LysoPA(i-13:0/0:0) + Isopentadecanoyl-CoA => PA(i-13:0/i-15:0) + Coenzyme A; catalyst: 1-Acyl-sn-glycerol-3-phosphate acyltransferase epsilon
4. Cytidine triphosphate + PA(i-13:0/i-15:0) => Pyrophosphate + CDP-DG(i-13:0/i-15:0); catalyst: Phosphatidate cytidylyltransferase 2
5. CDP-DG(i-13:0/i-15:0) + Glycerol 3-phosphate => PGP(i-13:0/i-15:0) + Cytidine monophosphate; catalyst: CDP-diacylglycerol--glycerol-3-phosphate 3-phosphatidyltransferase, mitochondrial

Proteins
Glycerol-3-phosphate dehydrogenase [NAD(+)], cytoplasmic (GPD1, Q5EA88); Glycerol-3-phosphate dehydrogenase [NAD(+)], cytoplasmic (GPD1, Q2HJE6); Phosphatidate cytidylyltransferase 2 (CDS2, A0JNC1); CDP-diacylglycerol--glycerol-3-phosphate 3-phosphatidyltransferase, mitochondrial (PGS1, Q2KJ28); Glycerol-3-phosphate acyltransferase; 1-Acyl-sn-glycerol-3-phosphate acyltransferase epsilon; Phosphatidylglycerophosphatase and protein-tyrosine phosphatase 1; Cardiolipin synthase

Genes in the diagram
GPAM, AGPAT4, PTPMT1, CRLS1

Metabolites
CDP-DG(i-13:0/i-15:0); CDP-DG(i-24:0/a-13:0); Coenzyme A; Cytidine monophosphate; Cytidine triphosphate; Dihydroxyacetone phosphate; Glycerol 3-phosphate; Hydrogen Ion; Isopentadecanoyl-CoA; Isotridecanoyl-CoA; LysoPA(i-13:0/0:0); NAD; NADH; PA(i-13:0/i-15:0); PG(16:0/16:0); PGP(i-13:0/i-15:0); Phosphate; Pyrophosphate; Water